Cardiolipin Biosynthesis CL(12:0/19:0/i-19:0/i-20:0) (SMP0265821)

Organism: Mus musculus
Category: Metabolite Pathway / Metabolic

Summary:
Cardiolipin (CL) is an important component of the inner mitochondrial membrane where it constitutes about 20% of the total lipid composition. It is essential for the optimal function of numerous enzymes that are involved in mitochondrial energy metabolism (Wikipedia). Cardiolipin biosynthesis occurs mainly in the mitochondria, but there also exists an alternative synthesis route for CDP-diacylglycerol that takes place in the endoplasmic reticulum. This second route may supplement this pathway. All membrane-localized enzymes are coloured dark green in the image. First, dihydroxyacetone phosphate (or glycerone phosphate) from glycolysis is used by the cytosolic enzyme glycerol-3-phosphate dehydrogenase [NAD(+)] to synthesize sn-glycerol 3-phosphate. Second, the mitochondrial outer membrane enzyme glycerol-3-phosphate acyltransferase esterifies an acyl-group to the sn-1 position of sn-glycerol 3-phosphate to form 1-acyl-sn-glycerol 3-phosphate (lysophosphatidic acid or LPA). Third, the enzyme 1-acyl-sn-glycerol-3-phosphate acyltransferase converts LPA into phosphatidic acid (PA or 1,2-diacyl-sn-glycerol 3-phosphate) by esterifying an acyl-group to the sn-2 position of the glycerol backbone. PA is then transferred to the inner mitochondrial membrane to continue cardiolipin synthesis. Fourth, magnesium-dependent phosphatidate cytidylyltransferase catalyzes the conversion of PA into CDP-diacylglycerol. Fifth, CDP-diacylglycerol--glycerol-3-phosphate 3-phosphatidyltransferase synthesizes phosphatidylglycerophosphate (PGP). Sixth, phosphatidylglycerophosphatase and protein-tyrosine phosphatase dephosphorylates PGP to form phosphatidylglycerol (PG). Last, cardiolipin synthase catalyzes the synthesis of cardiolipin by transferring a phosphatidyl group from a second CDP-diacylglycerol to PG. It requires a divalent metal cation cofactor.

Proteins:
Glycerol-3-phosphate dehydrogenase [NAD(+)], cytoplasmic (Gpd1, P13707); Glycerol-3-phosphate dehydrogenase [NAD(+)], cytoplasmic (Gpd1, Q5DTS5); 1-Acyl-sn-glycerol-3-phosphate acyltransferase epsilon (Agpat5, Q9D1E8); 1-acyl-sn-glycerol-3-phosphate acyltransferase epsilon (Agpat5, Q8CGN6); Phosphatidate cytidylyltransferase 2 (Cds2, Q99L43); Phosphatidate cytidylyltransferase 2 (Cds2, Q6NSU1); CDP-diacylglycerol--glycerol-3-phosphate 3-phosphatidyltransferase, mitochondrial (Pgs1, Q8BHF7); CDP-diacylglycerol--glycerol-3-phosphate 3-phosphatidyltransferase, mitochondrial (Pgs1, Q8R4R7); Phosphatidylglycerophosphatase and protein-tyrosine phosphatase 1 (Ptpmt1, Q66GT5); Phosphatidylglycerophosphatase and protein-tyrosine phosphatase 1 (Ptpmt1, Q9D622); Glycerol-3-phosphate acyltransferase; Cardiolipin synthase

Genes in the diagram:
Gpam, Crls1

Metabolites:
CDP-DG(i-19:0/i-20:0); Coenzyme A; Cytidine monophosphate; Cytidine triphosphate; Dihydroxyacetone phosphate; Glycerol 3-phosphate; Hydrogen Ion; Lauroyl-CoA; LysoPA(12:0/0:0); NAD; NADH; Nonadecanoyl-CoA; PG(16:0/16:0); Phosphate; Pyrophosphate; Water

Reactions among these elements:
1. Dihydroxyacetone phosphate + NADH => Glycerol 3-phosphate + NAD; catalysed by Glycerol-3-phosphate dehydrogenase [NAD(+)], cytoplasmic (Gpd1)
2. Lauroyl-CoA + Glycerol 3-phosphate => Coenzyme A + LysoPA(12:0/0:0); catalysed by Glycerol-3-phosphate acyltransferase (Gpam), glycerol-3-phosphate acyltransferase

References:
PMID 3027100, PMID 3755721, PMID 3015943, PMID 1721057, PMID 16682971, PMID 16141072